MIT1002_MajorityRule_SEED_model (C-CoMP-STC/GEM-mit1002): Methane metabolism
Organism: Alteromonas macleodii
7 reactions and 6 genes.
The model file names no subsystems; reactions are grouped by the subsystem or pathway that their identifiers have in BiGG, VMH, KEGG or MetaCyc, so a group may be only a fragment of its pathway.

reaction | equation | compartment | EC | gene rule | PMID
rxn01160_c0: Methylamine:L-glutamate N-methyltransferase | L-Glutamate + Methanamine <-> NH3 + N-Methyl-L-glutamate | cytosol_0 | 2.1.1.21 | MIT1002_02124 | -
rxn00545_c0: ATP:D-fructose-6-phosphate 1-phosphotransferase | ATP + D-fructose-6-phosphate -> ADP + H+ + D-fructose-1,6-bisphosphate | cytosol_0 | 2.7.1.11 | MIT1002_01991 | -
rxn00549_c0: D-Fructose-1,6-bisphosphate 1-phosphohydrolase | H2O + D-fructose-1,6-bisphosphate -> Phosphate + D-fructose-6-phosphate | cytosol_0 | 3.1.3.11 | MIT1002_00169 | -
rxn00786_c0: D fructose 1 6 bisphosphate D glyceraldehyde 3 phosphate lyase glycerone phosphate forming | D-fructose-1,6-bisphosphate <-> Glycerone-phosphate + Glyceraldehyde3-phosphate | cytosol_0 | 4.1.2.13 | MIT1002_00864 | -
rxn04792_c0: S-(hydroxymethyl)glutathione dehydrogenase | NAD + S-(Hydroxymethyl)glutathione <-> NADH + H+ + S-Formylglutathione | cytosol_0 | 1.-.-.-, 1.1.1.284 | MIT1002_03089 | -
rxn00377_c0: S-Formylglutathione hydrolase | H2O + S-Formylglutathione <-> GSH + Formate + H+ | cytosol_0 | 3.1.2.12 | MIT1002_03419 | -
rxn04791_c0: S-(hydroxymethyl)glutathione synthase | GSH + Formaldehyde <-> S-(Hydroxymethyl)glutathione | cytosol_0 | 4.4.1.22 | unknown gene | -